Fatty acid biosynthesis in Clostridiales bacterium CIM:MAG 491 (metagenomic species pangenome msp_0725)
Subsystem of Gut microbiome atlas model msp_0725, a genome-scale metabolic model of Clostridiales bacterium CIM:MAG 491 (metagenomic species pangenome msp_0725). It holds 29 reactions.
The model file names no subsystems; reactions are grouped by the subsystem or pathway that their identifiers have in BiGG, VMH, KEGG or MetaCyc, so a group may be only a fragment of its pathway.

reaction | equation | compartment | EC | gene rule | PMID
rxn00533: Acetyl-CoA:carbon-dioxide ligase (ADP-forming) | ATP + Acetyl-CoA + H2CO3 <-> ADP + Phosphate + H+ + Malonyl-CoA | cytosol | 6.4.1.2 | - | -
rxn05465: malonyl-ACP:[acyl-carrier-protein] transferase | Malonyl-CoA + ACP <-> CoA + Malonyl-acyl-carrierprotein- | cytosol | 2.3.1.0, 2.3.1.39, 2.3.1.85, 2.3.1.86 | - | -
rxn05343: Octanoyl-[acyl-carrier protein]:malonyl-[acyl-carrier-protein] | H+ + Octanoyl-ACP + Malonyl-acyl-carrierprotein- -> CO2 + 3-oxodecanoyl-acp + ACP | cytosol | 2.3.1.41, 2.3.1.85, 2.3.1.86, 2.3.1.179, 2.3.1.180 | - | -
rxn05338: (3R)-3-Hydroxydecanoyl-[acyl-carrier-protein]:NADP+ oxidoreductase | NADPH + H+ + 3-oxodecanoyl-acp -> NADP + (R)-3-Hydroxydecanoyl-[acyl-carrier protein] | cytosol | 1.1.1.100, 2.3.1.85, 2.3.1.86 | - | -
rxn05333: (3R)-3-Hydroxybutanoyl-[acyl-carrier-protein] hydro-lyase | (R)-3-Hydroxydecanoyl-[acyl-carrier protein] <-> H2O + (2E)-Decenoyl-[acp] | cytosol | 2.3.1.85, 2.3.1.86, 4.2.1.58, 4.2.1.60, 4.2.1.61 | - | -
rxn05344: Tetradecanoyl-[acyl-carrier protein]:malonyl-[acyl-carrier-protein] | H+ + Myristoyl-ACP + Malonyl-acyl-carrierprotein- -> CO2 + 3-oxohexadecanoyl-acp + ACP | cytosol | 2.3.1.41, 2.3.1.85, 2.3.1.86, 2.3.1.179, 2.3.1.180 | - | -
rxn05336: (3R)-3-Hydroxypalmitoyl-[acyl-carrier-protein]:NADP+ oxidoreductase | NADPH + H+ + 3-oxohexadecanoyl-acp -> NADP + R-3-hydroxypalmitoyl-acyl-carrierprotein- | cytosol | 1.1.1.100, 2.3.1.85, 2.3.1.86 | - | -
rxn05332: (3R)-3-Hydroxypalmitoyl-[acyl-carrier-protein] hydro-lyase | R-3-hydroxypalmitoyl-acyl-carrierprotein- <-> H2O + (2E)-Hexadecenoyl-[acp] | cytosol | 2.3.1.85, 2.3.1.86, 4.2.1.61 | - | -
rxn05345: dodecanoyl-[acyl-carrier-protein]:malonyl-[acyl-carrier-protein] | H+ + Dodecanoyl-ACP + Malonyl-acyl-carrierprotein- -> CO2 + 3-oxotetradecanoyl-acp + ACP | cytosol | 2.3.1.41, 2.3.1.85, 2.3.1.86, 2.3.1.179, 2.3.1.180 | - | -
rxn05342: (3R)-3-Hydroxytetradecanoyl-[acyl-carrier-protein]:NADP+ | NADPH + H+ + 3-oxotetradecanoyl-acp -> NADP + HMA | cytosol | 1.1.1.100, 2.3.1.85, 2.3.1.86 | - | -
rxn05335: (3R)-3-Hydroxypalmitoyl-[acyl-carrier-protein] hydro-lyase | HMA <-> H2O + (2E)-Tetradecenoyl-[acp] | cytosol | 2.3.1.85, 2.3.1.86, 4.2.1.61 | - | -
rxn05346: butyryl-[acyl-carrier protein]:malonyl-[acyl-carrier-protein] | H+ + Butyryl-ACP + Malonyl-acyl-carrierprotein- -> CO2 + 3-Oxohexanoyl-[acp] + ACP | cytosol | 2.3.1.41, 2.3.1.85, 2.3.1.86, 2.3.1.179, 2.3.1.180 | - | -
rxn05337: (3R)-3-Hydroxyhexanoyl-[acyl-carrier-protein]:NADP+ oxidoreductase | NADPH + H+ + 3-Oxohexanoyl-[acp] -> NADP + D-3-Hydroxyhexanoyl-[acp] | cytosol | 1.1.1.100, 2.3.1.85, 2.3.1.86 | - | -
rxn05330: (3R)-3-Hydroxybutanoyl-[acyl-carrier-protein] hydro-lyase | D-3-Hydroxyhexanoyl-[acp] <-> H2O + (2E)-Hexenoyl-[acp] | cytosol | 2.3.1.85, 2.3.1.86, 4.2.1.58 | - | -
rxn05347: Acyl-[acyl-carrier-protein]:malonyl-[acyl-carrier-protein] | H+ + Malonyl-acyl-carrierprotein- + Acetyl-ACP -> CO2 + Acetoacetyl-ACP + ACP | cytosol | 2.3.1.41, 2.3.1.85, 2.3.1.86, 2.3.1.179, 2.3.1.180 | - | -
rxn05339: (3R)-3-Hydroxybutanoyl-[acyl-carrier protein]:NADP+ oxidoreductase | NADP + (R)-3-Hydroxybutanoyl-[acyl-carrier protein] <-> NADPH + H+ + Acetoacetyl-ACP | cytosol | 1.1.1.100, 2.3.1.85, 2.3.1.86 | - | -
rxn05348: Decanoyl-[acyl-carrier protein]:malonyl-[acyl-carrier-protein] | H+ + Decanoyl-ACP + Malonyl-acyl-carrierprotein- -> CO2 + 3-oxododecanoyl-acp + ACP | cytosol | 2.3.1.41, 2.3.1.85, 2.3.1.86, 2.3.1.179, 2.3.1.180 | - | -
rxn05340: (3R)-3-Hydroxydodecanoyl-[acyl-carrier-protein]:NADP+ oxidoreductase | NADPH + H+ + 3-oxododecanoyl-acp -> NADP + D-3-Hydroxydodecanoyl-[acp] | cytosol | 1.1.1.100, 2.3.1.85, 2.3.1.86 | - | -
rxn05331: (3R)-3-Hydroxybutanoyl-[acyl-carrier-protein] hydro-lyase | D-3-Hydroxydodecanoyl-[acp] <-> H2O + (2E)-Dodecenoyl-[acp] | cytosol | 2.3.1.85, 2.3.1.86, 4.2.1.58, 4.2.1.60, 4.2.1.61 | - | -
rxn05350: hexanoyl-[acyl-carrier protein]:malonyl-[acyl-carrier-protein] | H+ + Hexanoyl-ACP + Malonyl-acyl-carrierprotein- -> CO2 + 3-oxooctanoyl-acp + ACP | cytosol | 2.3.1.41, 2.3.1.85, 2.3.1.86, 2.3.1.179, 2.3.1.180 | - | -
rxn05341: (3R)-3-Hydroxyoctanoyl-[acyl-carrier-protein]:NADP+ oxidoreductase | NADPH + H+ + 3-oxooctanoyl-acp -> NADP + (R)-3-Hydroxyoctanoyl-[acyl-carrier protein] | cytosol | 1.1.1.100, 2.3.1.85, 2.3.1.86 | - | -
rxn05334: (3R)-3-Hydroxybutanoyl-[acyl-carrier-protein] hydro-lyase | (R)-3-Hydroxyoctanoyl-[acyl-carrier protein] <-> H2O + (2E)-Octenoyl-[acp] | cytosol | 2.3.1.85, 2.3.1.86, 4.2.1.58, 4.2.1.59, 4.2.1.61 | - | -
rxn00947: Palmitate:CoA ligase (AMP-forming) | ATP + CoA + H+ + Palmitate -> PPi + AMP + Palmitoyl-CoA | cytosol | 6.2.1.3 | - | -
rxn05329: (3R)-3-Hydroxybutanoyl-[acyl-carrier-protein] hydro-lyase | (R)-3-Hydroxybutanoyl-[acyl-carrier protein] <-> H2O + But-2-enoyl-[acyl-carrier protein] | cytosol | 4.2.1.58 | - | -
rxn06556: Dodecanoyl-[acyl-carrier-protein] hydrolase | H2O + Dodecanoyl-ACP -> H+ + ddca + ACP | cytosol | 3.1.2.21, 3.1.2.14 | - | -
rxn07577: 3oxoacyl-acp reductase (c18:0) | NADPH + H+ + 3-Oxostearoyl-[acp] -> NADP + 3-Hydroxystearoyl-[acp] | cytosol | 1.1.1.100 | - | -
rxn07578: 3hydroxyacyl-acp dehydratase (c18:0) | H2O + (2E)-Octadecenoyl-[acp] -> 3-Hydroxystearoyl-[acp] | cytosol | 4.2.1.- | - | -
rxn08433: fatty-acyl-ACP hydrolase | H2O + Decanoyl-ACP -> H+ + Decanoate + ACP | cytosol | 3.1.2.14, 3.1.2.- | - | -
rxn08438: fatty-acyl-ACP hydrolase | H2O + Octanoyl-ACP -> H+ + octanoate + ACP | cytosol | 3.1.2.14, 3.1.2.- | - | -